A KEGG organism pathway
Organism: Haemophilus influenzae PittGG (nontypeable) (Prokaryotes > Bacteria > other Gammaproteobacteria > Haemophilus)
Projected from a reference pathway through KEGG orthologs, so not all of it need apply to this organism.
Only part of this genome's gene assignments is listed here.

Reactions
L-Tyrosine <=> 3-(4-Hydroxyphenyl)pyruvate. L-Tyrosine + 2-Oxoglutarate <=> 3-(4-Hydroxyphenyl)pyruvate + L-Glutamate (R00734, EC 2.6.1.1, 2.6.1.9). Catalysed by aspartate aminotransferase: CGSHiGG_10005; histidinol-phosphate aminotransferase: CGSHiGG_05595.
Prephenate => 3-(4-Hydroxyphenyl)pyruvate. Prephenate + NAD+ <=> 3-(4-Hydroxyphenyl)pyruvate + CO2 + NADH + H+ (R01728, EC 1.3.1.12). Catalysed by chorismate mutase / prephenate dehydrogenase: tyrA (CGSHiGG_01505).

This pathway is Novobiocin biosynthesis - Haemophilus influenzae PittGG (nontypeable).
KEGG pathway hiq00401
Class: Metabolism > Biosynthesis of other secondary metabolites
